TRANSPORT, EXTRACELLULAR in an organism or community that the file does not name (part 6 of 6)
Subsystem of reduced_model_CF_WT_P2_Bio143 (LewisLabUCSD/iCHO3K), a genome-scale metabolic model of an organism or community that the file does not name. It holds 931 reactions and 198 genes.

reaction | equation | compartment | EC | gene rule | PMID
Transport of L-Kynurenine | l-phenylalanine [cytosol] + l-kynurenine [extracellular space] → l-kynurenine [cytosol] + l-phenylalanine [extracellular space] | several | - | Slc7a8 | -
L-phenylalanine transport in via sodium symport | sodium [extracellular space] + l-phenylalanine [extracellular space] → l-phenylalanine [cytosol] + sodium [cytosol] | several | - | Slc38a2 | -
L-phenylalanine transport via diffusion (extracellular to cytosol) | l-phenylalanine [extracellular space] ⇌ l-phenylalanine [cytosol] | several | - | Slc16a10 or Slc43a2 or Slc43a1 | -
Y+LAT2 Utilized transport | l-phenylalanine [cytosol] + sodium [extracellular space] + l-serine [extracellular space] → l-serine [cytosol] + sodium [cytosol] + l-phenylalanine [extracellular space] | several | - | Slc7a6 and Slc3a2 | -
Y+LAT2 Utilized transport | l-serine [cytosol] + sodium [extracellular space] + l-phenylalanine [extracellular space] → l-phenylalanine [cytosol] + sodium [cytosol] + l-serine [extracellular space] | several | - | Slc7a6 and Slc3a2 | -
Y+LAT2 Utilized transport | l-phenylalanine [cytosol] + sodium [extracellular space] + l-tryptophan [extracellular space] → l-tryptophan [cytosol] + sodium [cytosol] + l-phenylalanine [extracellular space] | several | - | Slc7a6 and Slc3a2 | -
Y+LAT2 Utilized transport | l-tryptophan [cytosol] + sodium [extracellular space] + l-phenylalanine [extracellular space] → l-phenylalanine [cytosol] + sodium [cytosol] + l-tryptophan [extracellular space] | several | - | Slc7a6 and Slc3a2 | -
Y+LAT2 Utilized transport | l-phenylalanine [cytosol] + sodium [extracellular space] + l-tyrosine [extracellular space] → l-tyrosine [cytosol] + sodium [cytosol] + l-phenylalanine [extracellular space] | several | - | Slc7a6 and Slc3a2 | -
Y+LAT2 Utilized transport | l-tyrosine [cytosol] + sodium [extracellular space] + l-phenylalanine [extracellular space] → l-phenylalanine [cytosol] + sodium [cytosol] + l-tyrosine [extracellular space] | several | - | Slc7a6 and Slc3a2 | -
Y+LAT2 Utilized transport | l-phenylalanine [cytosol] + sodium [extracellular space] + l-proline [extracellular space] → l-proline [cytosol] + sodium [cytosol] + l-phenylalanine [extracellular space] | several | - | Slc7a6 and Slc3a2 | -
Y+LAT2 Utilized transport | l-proline [cytosol] + sodium [extracellular space] + l-phenylalanine [extracellular space] → l-phenylalanine [cytosol] + sodium [cytosol] + l-proline [extracellular space] | several | - | Slc7a6 and Slc3a2 | -
Y+LAT2 Utilized transport | l-phenylalanine [cytosol] + sodium [extracellular space] + l-valine [extracellular space] → l-valine [cytosol] + sodium [cytosol] + l-phenylalanine [extracellular space] | several | - | Slc7a6 and Slc3a2 | -
Y+LAT2 Utilized transport | l-valine [cytosol] + sodium [extracellular space] + l-phenylalanine [extracellular space] → l-phenylalanine [cytosol] + sodium [cytosol] + l-valine [extracellular space] | several | - | Slc7a6 and Slc3a2 | -
Y+LAT2 Utilized transport | l-phenylalanine [cytosol] + sodium [extracellular space] + l-threonine [extracellular space] → l-threonine [cytosol] + sodium [cytosol] + l-phenylalanine [extracellular space] | several | - | Slc7a6 and Slc3a2 | -
Y+LAT2 Utilized transport | l-threonine [cytosol] + sodium [extracellular space] + l-phenylalanine [extracellular space] → l-phenylalanine [cytosol] + sodium [cytosol] + l-threonine [extracellular space] | several | - | Slc7a6 and Slc3a2 | -
Amino Acid-Polyamine-Organocation (APC) TCDB:2.A.3.8.1 | l-threonine [cytosol] + l-tryptophan [extracellular space] ⇌ l-tryptophan [cytosol] + l-threonine [extracellular space] | several | - | Slc7a5 | -
Amino Acid-Polyamine-Organocation (APC) TCDB:2.A.3.8.1 | l-threonine [cytosol] + l-tyrosine [extracellular space] ⇌ l-tyrosine [cytosol] + l-threonine [extracellular space] | several | - | Slc7a5 | -
Amino Acid-Polyamine-Organocation (APC) TCDB:2.A.3.8.1 | l-threonine [cytosol] + l-proline [extracellular space] ⇌ l-proline [cytosol] + l-threonine [extracellular space] | several | - | Slc7a5 and Slc3a2 | -
Amino Acid-Polyamine-Organocation (APC) TCDB:2.A.3.8.1 | l-proline [cytosol] + l-tyrosine [extracellular space] ⇌ l-tyrosine [cytosol] + l-proline [extracellular space] | several | - | Slc7a5 | -
Amino Acid-Polyamine-Organocation (APC) TCDB:2.A.3.8.1 | l-valine [cytosol] + l-proline [extracellular space] ⇌ l-proline [cytosol] + l-valine [extracellular space] | several | - | Slc7a5 and Slc3a2 | -
Y+LAT2 Utilized transport | l-proline [cytosol] + sodium [extracellular space] + l-serine [extracellular space] → l-serine [cytosol] + sodium [cytosol] + l-proline [extracellular space] | several | - | Slc7a6 and Slc3a2 | -
Y+LAT2 Utilized transport | l-serine [cytosol] + sodium [extracellular space] + l-proline [extracellular space] → l-proline [cytosol] + sodium [cytosol] + l-serine [extracellular space] | several | - | Slc7a6 and Slc3a2 | -
Y+LAT2 Utilized transport | l-proline [cytosol] + sodium [extracellular space] + l-tryptophan [extracellular space] → l-tryptophan [cytosol] + sodium [cytosol] + l-proline [extracellular space] | several | - | Slc7a6 and Slc3a2 | -
Y+LAT2 Utilized transport | l-tryptophan [cytosol] + sodium [extracellular space] + l-proline [extracellular space] → l-proline [cytosol] + sodium [cytosol] + l-tryptophan [extracellular space] | several | - | Slc7a6 and Slc3a2 | -
Y+LAT2 Utilized transport | l-proline [cytosol] + sodium [extracellular space] + l-tyrosine [extracellular space] → l-tyrosine [cytosol] + sodium [cytosol] + l-proline [extracellular space] | several | - | Slc7a6 and Slc3a2 | -
Y+LAT2 Utilized transport | l-tyrosine [cytosol] + sodium [extracellular space] + l-proline [extracellular space] → l-proline [cytosol] + sodium [cytosol] + l-tyrosine [extracellular space] | several | - | Slc7a6 and Slc3a2 | -
Y+LAT2 Utilized transport | l-proline [cytosol] + sodium [extracellular space] + l-valine [extracellular space] → l-valine [cytosol] + sodium [cytosol] + l-proline [extracellular space] | several | - | Slc7a6 and Slc3a2 | -
Y+LAT2 Utilized transport | l-valine [cytosol] + sodium [extracellular space] + l-proline [extracellular space] → l-proline [cytosol] + sodium [cytosol] + l-valine [extracellular space] | several | - | Slc7a6 and Slc3a2 | -
Y+LAT2 Utilized transport | l-proline [cytosol] + sodium [extracellular space] + l-threonine [extracellular space] → l-threonine [cytosol] + sodium [cytosol] + l-proline [extracellular space] | several | - | Slc7a6 and Slc3a2 | -
Y+LAT2 Utilized transport | l-threonine [cytosol] + sodium [extracellular space] + l-proline [extracellular space] → l-proline [cytosol] + sodium [cytosol] + l-threonine [extracellular space] | several | - | Slc7a6 and Slc3a2 | -
Amino Acid-Polyamine-Organocation (APC) TCDB:2.A.3.8.15 | l-proline [cytosol] + l-lysinium(1+) [extracellular space] → l-lysinium(1+) [cytosol] + l-proline [extracellular space] | several | - | (Slc7a6 or Slc7a9) and Slc3a2 | -
Y+LAT2 Utilized transport | l-lysinium(1+) [cytosol] + sodium [extracellular space] + l-threonine [extracellular space] → l-threonine [cytosol] + sodium [cytosol] + l-lysinium(1+) [extracellular space] | several | - | Slc7a6 and Slc3a2 | -
Amino Acid-Polyamine-Organocation (APC) TCDB:2.A.3.8.15 | l-valine [cytosol] + l-lysinium(1+) [extracellular space] → l-lysinium(1+) [cytosol] + l-valine [extracellular space] | several | - | (Slc7a6 or Slc7a9) and Slc3a2 | -
L-valine transport via diffusion (extracellular to cytosol) | l-valine [extracellular space] ⇌ l-valine [cytosol] | several | - | Slc43a1 or Slc43a2 | -
Amino Acid-Polyamine-Organocation (APC) TCDB:2.A.3.8.1 | l-valine [cytosol] + l-serine [extracellular space] ⇌ l-serine [cytosol] + l-valine [extracellular space] | several | - | Slc7a5 | -
Y+LAT2 Utilized transport | l-serine [cytosol] + sodium [extracellular space] + l-tryptophan [extracellular space] → l-tryptophan [cytosol] + sodium [cytosol] + l-serine [extracellular space] | several | - | Slc7a6 and Slc3a2 | -
Y+LAT2 Utilized transport | l-tryptophan [cytosol] + sodium [extracellular space] + l-serine [extracellular space] → l-serine [cytosol] + sodium [cytosol] + l-tryptophan [extracellular space] | several | - | Slc7a6 and Slc3a2 | -
Y+LAT2 Utilized transport | l-serine [cytosol] + sodium [extracellular space] + l-tyrosine [extracellular space] → l-tyrosine [cytosol] + sodium [cytosol] + l-serine [extracellular space] | several | - | Slc7a6 and Slc3a2 | -
Y+LAT2 Utilized transport | l-tyrosine [cytosol] + sodium [extracellular space] + l-serine [extracellular space] → l-serine [cytosol] + sodium [cytosol] + l-tyrosine [extracellular space] | several | - | Slc7a6 and Slc3a2 | -
Y+LAT2 Utilized transport | l-serine [cytosol] + sodium [extracellular space] + l-valine [extracellular space] → l-valine [cytosol] + sodium [cytosol] + l-serine [extracellular space] | several | - | Slc7a6 and Slc3a2 | -
Y+LAT2 Utilized transport | l-valine [cytosol] + sodium [extracellular space] + l-serine [extracellular space] → l-serine [cytosol] + sodium [cytosol] + l-valine [extracellular space] | several | - | Slc7a6 and Slc3a2 | -
Major Facilitator(MFS) TCDB:2.A.1.44.1 | l-serine [extracellular space] ⇌ l-serine [cytosol] | several | - | Slc43a1 | -
Amino Acid-Polyamine-Organocation (APC) TCDB:2.A.3.8.1 | l-valine [cytosol] + l-tryptophan [extracellular space] ⇌ l-tryptophan [cytosol] + l-valine [extracellular space] | several | - | Slc7a5 | -
Amino Acid-Polyamine-Organocation (APC) TCDB:2.A.3.8.1 | l-tyrosine [cytosol] + l-tryptophan [extracellular space] ⇌ l-tryptophan [cytosol] + l-tyrosine [extracellular space] | several | - | Slc7a5 | -
Y+LAT2 Utilized transport | l-tryptophan [cytosol] + sodium [extracellular space] + l-tyrosine [extracellular space] → l-tyrosine [cytosol] + sodium [cytosol] + l-tryptophan [extracellular space] | several | - | Slc7a6 and Slc3a2 | -
Y+LAT2 Utilized transport | l-tyrosine [cytosol] + sodium [extracellular space] + l-tryptophan [extracellular space] → l-tryptophan [cytosol] + sodium [cytosol] + l-tyrosine [extracellular space] | several | - | Slc7a6 and Slc3a2 | -
Y+LAT2 Utilized transport | l-tryptophan [cytosol] + sodium [extracellular space] + l-valine [extracellular space] → l-valine [cytosol] + sodium [cytosol] + l-tryptophan [extracellular space] | several | - | Slc7a6 and Slc3a2 | -
Y+LAT2 Utilized transport | l-valine [cytosol] + sodium [extracellular space] + l-tryptophan [extracellular space] → l-tryptophan [cytosol] + sodium [cytosol] + l-valine [extracellular space] | several | - | Slc7a6 and Slc3a2 | -
Y+LAT2 Utilized transport | l-tryptophan [cytosol] + sodium [extracellular space] + l-threonine [extracellular space] → l-threonine [cytosol] + sodium [cytosol] + l-tryptophan [extracellular space] | several | - | Slc7a6 and Slc3a2 | -
Amino Acid-Polyamine-Organocation (APC) TCDB:2.A.3.8.1 | l-threonine [cytosol] + l-valine [extracellular space] ⇌ l-valine [cytosol] + l-threonine [extracellular space] | several | - | Slc7a5 and Slc3a2 | -
Y+LAT2 Utilized transport | l-tyrosine [cytosol] + sodium [extracellular space] + l-threonine [extracellular space] → l-threonine [cytosol] + sodium [cytosol] + l-tyrosine [extracellular space] | several | - | Slc7a6 and Slc3a2 | -
Y+LAT2 Utilized transport | l-threonine [cytosol] + sodium [extracellular space] + l-tryptophan [extracellular space] → l-tryptophan [cytosol] + sodium [cytosol] + l-threonine [extracellular space] | several | - | Slc7a6 and Slc3a2 | -
Y+LAT2 Utilized transport | l-valine [cytosol] + sodium [extracellular space] + l-threonine [extracellular space] → l-threonine [cytosol] + sodium [cytosol] + l-valine [extracellular space] | several | - | Slc7a6 and Slc3a2 | -
Y+LAT2 Utilized transport | l-threonine [cytosol] + sodium [extracellular space] + l-tyrosine [extracellular space] → l-tyrosine [cytosol] + sodium [cytosol] + l-threonine [extracellular space] | several | - | Slc7a6 and Slc3a2 | -
Amino Acid-Polyamine-Organocation (APC) TCDB:2.A.3.8.1 | l-valine [cytosol] + l-tyrosine [extracellular space] ⇌ l-tyrosine [cytosol] + l-valine [extracellular space] | several | - | Slc7a5 | -
Y+LAT2 Utilized transport | l-tyrosine [cytosol] + sodium [extracellular space] + l-valine [extracellular space] → l-valine [cytosol] + sodium [cytosol] + l-tyrosine [extracellular space] | several | - | Slc7a6 and Slc3a2 | -
Y+LAT2 Utilized transport | l-valine [cytosol] + sodium [extracellular space] + l-tyrosine [extracellular space] → l-tyrosine [cytosol] + sodium [cytosol] + l-valine [extracellular space] | several | - | Slc7a6 and Slc3a2 | -
Y+LAT2 Utilized transport | l-threonine [cytosol] + sodium [extracellular space] + l-valine [extracellular space] → l-valine [cytosol] + sodium [cytosol] + l-threonine [extracellular space] | several | - | Slc7a6 and Slc3a2 | -
Amino Acid-Polyamine-Organocation (APC) TCDB:2.A.3.8.15 | l-valine [cytosol] + l-argininium(1+) [extracellular space] → l-argininium(1+) [cytosol] + l-valine [extracellular space] | several | - | (Slc7a6 or Slc7a9) and Slc3a2 | -
Amino Acid-Polyamine-Organocation (APC) TCDB:2.A.3.8.15 | l-threonine [cytosol] + l-lysinium(1+) [extracellular space] → l-lysinium(1+) [cytosol] + l-threonine [extracellular space] | several | - | (Slc7a6 or Slc7a9) and Slc3a2 | -
Amino Acid-Polyamine-Organocation (APC) TCDB:2.A.3.8.15 | l-threonine [cytosol] + l-argininium(1+) [extracellular space] → l-argininium(1+) [cytosol] + l-threonine [extracellular space] | several | - | (Slc7a6 or Slc7a9) and Slc3a2 | -
Amino Acid-Polyamine-Organocation (APC) TCDB:2.A.3.8.15 | ornithine [extracellular space] + l-homoserine [cytosol] → ornithine [cytosol] + l-homoserine [extracellular space] | several | - | (Slc7a6 or Slc7a9) and Slc3a2 | -
calcium (Ca+2) transport out via proton antiport (periplasm) | proton [extracellular space] + calcium [cytosol] → proton [cytosol] + calcium [extracellular space] | several | - | Letm1 | -
Na+/Ca2+-NH4+ exchange | ammonium [extracellular space] + 4 sodium [cytosol] + calcium [extracellular space] ⇌ ammonium [cytosol] + 4 sodium [extracellular space] + calcium [cytosol] | several | - | Slc24a1 or Slc24a2 or Slc24a3 or Slc24a4 or Slc24a5 | -
Ca ATPase | atp c10h12n5o13p3 [cytosol] + h2o [cytosol] + 2 calcium [cytosol] → phosphate [cytosol] + proton [extracellular space] + adp c10h12n5o10p2 [cytosol] + 2 calcium [extracellular space] | several | - | Atp2b2 or Atp2b4 or Atp2b1 or Atp2b3 | -
Coprostanol ABC bile acid transporter | atp c10h12n5o13p3 [cytosol] + h2o [cytosol] + coprostanol [cytosol] → proton [cytosol] + phosphate [cytosol] + adp c10h12n5o10p2 [cytosol] + coprostanol [extracellular space] | several | - | Abcc3 or Abcb11 or Abcc2 or Abcc4 | -
Coprostanol transport via sodium cotransport | 2 sodium [extracellular space] + coprostanol [extracellular space] → 2 sodium [cytosol] + coprostanol [cytosol] | several | - | Slc10a1 or Slc10a2 | -
Copper transport (uniport) | copper [extracellular space] → copper [cytosol] | several | - | Slc31a2 or Slc31a1 | -
Copper ATPase, golgi | atp c10h12n5o13p3 [cytosol] + h2o [cytosol] + copper [cytosol] → phosphate [cytosol] + proton [extracellular space] + adp c10h12n5o10p2 [cytosol] + copper [extracellular space] | several | - | Atp7a or Atp7b | -
fatty acid transport via diffusion | eicosatetranoic acid [extracellular space] ⇌ eicosatetranoic acid [cytosol] | several | - | Slc27a1 or Slc27a2 or Slc27a3 or Slc27a4 or Slc27a5 or Slc27a6 | -
HMR 0359 | atp c10h12n5o13p3 [cytosol] + h2o [cytosol] + eicosatetranoic acid [cytosol] → proton [cytosol] + phosphate [cytosol] + adp c10h12n5o10p2 [cytosol] + eicosatetranoic acid [extracellular space] | several | - | Abca1 | -
fatty acid transport via diffusion | elaidic acid [extracellular space] ⇌ elaidic acid [cytosol] | several | - | Slc27a1 or Slc27a2 or Slc27a3 or Slc27a4 or Slc27a5 or Slc27a6 | -
ATP-binding Cassette (ABC) TCDB:3.A.1.211.1 | atp c10h12n5o13p3 [cytosol] + h2o [cytosol] + elaidic acid [cytosol] → proton [cytosol] + phosphate [cytosol] + adp c10h12n5o10p2 [cytosol] + elaidic acid [extracellular space] | several | - | Abca1 | -
fatty acid electroneutral transport | sodium [cytosol] + nervonic acid [cytosol] ⇌ sodium [extracellular space] + nervonic acid [extracellular space] | several | - | Slc27a3 or Slc27a4 or Slc27a1 or Slc27a2 or Slc27a5 or Slc27a6 | -
Transport of 15-Tetracosenoate, Diffusion | atp c10h12n5o13p3 [cytosol] + h2o [cytosol] + nervonic acid [extracellular space] → proton [cytosol] + phosphate [cytosol] + adp c10h12n5o10p2 [cytosol] + nervonic acid [cytosol] | several | - | Slc27a1 or Slc27a2 or Slc27a3 or Slc27a4 or Slc27a5 or Slc27a6 | -
Transport of Bile Acid, Sulfochenodeoxycholate, Active Transport | atp c10h12n5o13p3 [cytosol] + h2o [cytosol] + sulfochenodeoxycholate [cytosol] → proton [cytosol] + phosphate [cytosol] + adp c10h12n5o10p2 [cytosol] + sulfochenodeoxycholate [extracellular space] | several | - | Abcc3 or Abcc4 or Abcc2 or Abcg2 | -
Glycoside-Pentoside-Hexuronide (GPH):Cation Symporter TCDB:2.A.28.1.1 | 2 sodium [extracellular space] + sulfochenodeoxycholate [extracellular space] → 2 sodium [cytosol] + sulfochenodeoxycholate [cytosol] | several | - | Slc10a1 | -
HMR 0191 | tridecanoic acid [extracellular space] ⇌ tridecanoic acid [cytosol] | several | - | Slc27a6 or Fabp3 or Slc27a1 or Cd36 or Slc27a3 or LOC100754451 or Fabp1 or Fabp7 or Fabp5 or Slc27a4 or Fabp6 or Fabp4 or Fabp12 or Fabp9 | -
HMR 0194 | atp c10h12n5o13p3 [cytosol] + h2o [cytosol] + tridecanoic acid [cytosol] → proton [cytosol] + phosphate [cytosol] + adp c10h12n5o10p2 [cytosol] + tridecanoic acid [extracellular space] | several | - | Abca1 | -
HMR 0203 | 7z-tetradecenoic acid [extracellular space] ⇌ 7z-tetradecenoic acid [cytosol] | several | - | Slc27a6 or Fabp3 or Slc27a1 or Cd36 or Slc27a3 or LOC100754451 or Fabp1 or Fabp7 or Fabp5 or Slc27a4 or Fabp6 or Fabp4 or Fabp12 or Fabp9 | -
HMR 0207 | atp c10h12n5o13p3 [cytosol] + h2o [cytosol] + 7z-tetradecenoic acid [cytosol] → proton [cytosol] + phosphate [cytosol] + adp c10h12n5o10p2 [cytosol] + 7z-tetradecenoic acid [extracellular space] | several | - | Abca1 | -
HMR 0208 | 5z-tetradecenoic acid [extracellular space] ⇌ 5z-tetradecenoic acid [cytosol] | several | - | Slc27a6 or Fabp3 or Slc27a1 or Cd36 or Slc27a3 or LOC100754451 or Fabp1 or Fabp7 or Fabp5 or Slc27a4 or Fabp6 or Fabp4 or Fabp12 or Fabp9 | -
HMR 0211 | atp c10h12n5o13p3 [cytosol] + h2o [cytosol] + 5z-tetradecenoic acid [cytosol] → proton [cytosol] + phosphate [cytosol] + adp c10h12n5o10p2 [cytosol] + 5z-tetradecenoic acid [extracellular space] | several | - | Abca1 | -
HMR 0232 | 7z-hexadecenoic acid [extracellular space] ⇌ 7z-hexadecenoic acid [cytosol] | several | - | Slc27a6 or Fabp3 or Slc27a1 or Cd36 or Slc27a3 or LOC100754451 or Fabp1 or Fabp7 or Fabp5 or Slc27a4 or Fabp6 or Fabp4 or Fabp12 or Fabp9 | -
HMR 0235 | atp c10h12n5o13p3 [cytosol] + h2o [cytosol] + 7z-hexadecenoic acid [cytosol] → proton [cytosol] + phosphate [cytosol] + adp c10h12n5o10p2 [cytosol] + 7z-hexadecenoic acid [extracellular space] | several | - | Abca1 | -
HMR 0240 | 10z-heptadecenoic acid [extracellular space] ⇌ 10z-heptadecenoic acid [cytosol] | several | - | Slc27a6 or Fabp3 or Slc27a1 or Cd36 or Slc27a3 or LOC100754451 or Fabp1 or Fabp7 or Fabp5 or Slc27a4 or Fabp6 or Fabp4 or Fabp12 or Fabp9 | -
HMR 0243 | atp c10h12n5o13p3 [cytosol] + h2o [cytosol] + 10z-heptadecenoic acid [cytosol] → proton [cytosol] + phosphate [cytosol] + adp c10h12n5o10p2 [cytosol] + 10z-heptadecenoic acid [extracellular space] | several | - | Abca1 | -
HMR 0244 | 9z-heptadecenoic acid [extracellular space] ⇌ 9z-heptadecenoic acid [cytosol] | several | - | Slc27a6 or Fabp3 or Slc27a1 or Cd36 or Slc27a3 or LOC100754451 or Fabp1 or Fabp7 or Fabp5 or Slc27a4 or Fabp6 or Fabp4 or Fabp12 or Fabp9 | -
HMR 0247 | atp c10h12n5o13p3 [cytosol] + h2o [cytosol] + 9z-heptadecenoic acid [cytosol] → proton [cytosol] + phosphate [cytosol] + adp c10h12n5o10p2 [cytosol] + 9z-heptadecenoic acid [extracellular space] | several | - | Abca1 | -
HMR 0254 | 13z-octadecenoic acid [extracellular space] ⇌ 13z-octadecenoic acid [cytosol] | several | - | Slc27a6 or Fabp3 or Slc27a1 or Cd36 or Slc27a3 or LOC100754451 or Fabp1 or Fabp7 or Fabp5 or Slc27a4 or Fabp6 or Fabp4 or Fabp12 or Fabp9 | -
HMR 0257 | atp c10h12n5o13p3 [cytosol] + h2o [cytosol] + 13z-octadecenoic acid [cytosol] → proton [cytosol] + phosphate [cytosol] + adp c10h12n5o10p2 [cytosol] + 13z-octadecenoic acid [extracellular space] | several | - | Abca1 | -
HMR 0270 | 7z-octadecenoic acid [extracellular space] ⇌ 7z-octadecenoic acid [cytosol] | several | - | Slc27a6 or Fabp3 or Slc27a1 or Cd36 or Slc27a3 or LOC100754451 or Fabp1 or Fabp7 or Fabp5 or Slc27a4 or Fabp6 or Fabp4 or Fabp12 or Fabp9 | -
HMR 0273 | atp c10h12n5o13p3 [cytosol] + h2o [cytosol] + 7z-octadecenoic acid [cytosol] → proton [cytosol] + phosphate [cytosol] + adp c10h12n5o10p2 [cytosol] + 7z-octadecenoic acid [extracellular space] | several | - | Abca1 | -
HMR 0278 | nonadecanoic acid [extracellular space] ⇌ nonadecanoic acid [cytosol] | several | - | Slc27a6 or Fabp3 or Slc27a1 or Cd36 or Slc27a3 or LOC100754451 or Fabp1 or Fabp7 or Fabp5 or Slc27a4 or Fabp6 or Fabp4 or Fabp12 or Fabp9 | -
HMR 0281 | atp c10h12n5o13p3 [cytosol] + h2o [cytosol] + nonadecanoic acid [cytosol] → proton [cytosol] + phosphate [cytosol] + adp c10h12n5o10p2 [cytosol] + nonadecanoic acid [extracellular space] | several | - | Abca1 | -
HMR 0288 | 13z-eicosenoic acid [extracellular space] ⇌ 13z-eicosenoic acid [cytosol] | several | - | Slc27a6 or Fabp3 or Slc27a1 or Cd36 or Slc27a3 or LOC100754451 or Fabp1 or Fabp7 or Fabp5 or Slc27a4 or Fabp6 or Fabp4 or Fabp12 or Fabp9 | -
HMR 0291 | atp c10h12n5o13p3 [cytosol] + h2o [cytosol] + 13z-eicosenoic acid [cytosol] → proton [cytosol] + phosphate [cytosol] + adp c10h12n5o10p2 [cytosol] + 13z-eicosenoic acid [extracellular space] | several | - | Abca1 | -
HMR 0296 | 9z-eicosenoic acid [extracellular space] ⇌ 9z-eicosenoic acid [cytosol] | several | - | Slc27a6 or Fabp3 or Slc27a1 or Cd36 or Slc27a3 or LOC100754451 or Fabp1 or Fabp7 or Fabp5 or Slc27a4 or Fabp6 or Fabp4 or Fabp12 or Fabp9 | -
HMR 0299 | atp c10h12n5o13p3 [cytosol] + h2o [cytosol] + 9z-eicosenoic acid [cytosol] → proton [cytosol] + phosphate [cytosol] + adp c10h12n5o10p2 [cytosol] + 9z-eicosenoic acid [extracellular space] | several | - | Abca1 | -
HMR 0300 | 8z,11z-eicosadienoic acid [extracellular space] ⇌ 8z,11z-eicosadienoic acid [cytosol] | several | - | Slc27a6 or Fabp3 or Slc27a1 or Cd36 or Slc27a3 or LOC100754451 or Fabp1 or Fabp7 or Fabp5 or Slc27a4 or Fabp6 or Fabp4 or Fabp12 or Fabp9 | -
HMR 0303 | atp c10h12n5o13p3 [cytosol] + h2o [cytosol] + 8z,11z-eicosadienoic acid [cytosol] → proton [cytosol] + phosphate [cytosol] + adp c10h12n5o10p2 [cytosol] + 8z,11z-eicosadienoic acid [extracellular space] | several | - | Abca1 | -
HMR 0304 | 5z,8z,11z-eicosatrienoic acid [extracellular space] ⇌ 5z,8z,11z-eicosatrienoic acid [cytosol] | several | - | Slc27a6 or Fabp3 or Slc27a1 or Cd36 or Slc27a3 or LOC100754451 or Fabp1 or Fabp7 or Fabp5 or Slc27a4 or Fabp6 or Fabp4 or Fabp12 or Fabp9 | -
HMR 0307 | atp c10h12n5o13p3 [cytosol] + h2o [cytosol] + 5z,8z,11z-eicosatrienoic acid [cytosol] → proton [cytosol] + phosphate [cytosol] + adp c10h12n5o10p2 [cytosol] + 5z,8z,11z-eicosatrienoic acid [extracellular space] | several | - | Abca1 | -
HMR 0308 | heneicosanoic acid [extracellular space] ⇌ heneicosanoic acid [cytosol] | several | - | Slc27a6 or Fabp3 or Slc27a1 or Cd36 or Slc27a3 or LOC100754451 or Fabp1 or Fabp7 or Fabp5 or Slc27a4 or Fabp6 or Fabp4 or Fabp12 or Fabp9 | -
HMR 0311 | atp c10h12n5o13p3 [cytosol] + h2o [cytosol] + heneicosanoic acid [cytosol] → proton [cytosol] + phosphate [cytosol] + adp c10h12n5o10p2 [cytosol] + heneicosanoic acid [extracellular space] | several | - | Abca1 | -
HMR 0322 | 11z-docosenoic acid [extracellular space] ⇌ 11z-docosenoic acid [cytosol] | several | - | Slc27a6 or Fabp3 or Slc27a1 or Cd36 or Slc27a3 or LOC100754451 or Fabp1 or Fabp7 or Fabp5 or Slc27a4 or Fabp6 or Fabp4 or Fabp12 or Fabp9 | -
HMR 0325 | atp c10h12n5o13p3 [cytosol] + h2o [cytosol] + 11z-docosenoic acid [cytosol] → proton [cytosol] + phosphate [cytosol] + adp c10h12n5o10p2 [cytosol] + 11z-docosenoic acid [extracellular space] | several | - | Abca1 | -
HMR 0326 | tricosanoic acid [extracellular space] ⇌ tricosanoic acid [cytosol] | several | - | Slc27a6 or Fabp3 or Slc27a1 or Cd36 or Slc27a3 or LOC100754451 or Fabp1 or Fabp7 or Fabp5 or Slc27a4 or Fabp6 or Fabp4 or Fabp12 or Fabp9 | -
HMR 0329 | atp c10h12n5o13p3 [cytosol] + h2o [cytosol] + tricosanoic acid [cytosol] → proton [cytosol] + phosphate [cytosol] + adp c10h12n5o10p2 [cytosol] + tricosanoic acid [extracellular space] | several | - | Abca1 | -
HMR 0344 | 17z-hexacosenoic acid [extracellular space] ⇌ 17z-hexacosenoic acid [cytosol] | several | - | Slc27a6 or Fabp3 or Slc27a1 or Cd36 or Slc27a3 or LOC100754451 or Fabp1 or Fabp7 or Fabp5 or Slc27a4 or Fabp6 or Fabp4 or Fabp12 or Fabp9 | -
HMR 0347 | atp c10h12n5o13p3 [cytosol] + h2o [cytosol] + 17z-hexacosenoic acid [cytosol] → proton [cytosol] + phosphate [cytosol] + adp c10h12n5o10p2 [cytosol] + 17z-hexacosenoic acid [extracellular space] | several | - | Abca1 | -
HMR 0380 | 11z,14z,17z-eicosatrienoic acid [extracellular space] ⇌ 11z,14z,17z-eicosatrienoic acid [cytosol] | several | - | Slc27a6 or Fabp3 or Slc27a1 or Cd36 or Slc27a3 or LOC100754451 or Fabp1 or Fabp7 or Fabp5 or Slc27a4 or Fabp6 or Fabp4 or Fabp12 or Fabp9 | -
HMR 0383 | atp c10h12n5o13p3 [cytosol] + h2o [cytosol] + 11z,14z,17z-eicosatrienoic acid [cytosol] → proton [cytosol] + phosphate [cytosol] + adp c10h12n5o10p2 [cytosol] + 11z,14z,17z-eicosatrienoic acid [extracellular space] | several | - | Abca1 | -
HMR 0384 | 13z,16z,19z-docosatrienoic acid [extracellular space] ⇌ 13z,16z,19z-docosatrienoic acid [cytosol] | several | - | Slc27a6 or Fabp3 or Slc27a1 or Cd36 or Slc27a3 or LOC100754451 or Fabp1 or Fabp7 or Fabp5 or Slc27a4 or Fabp6 or Fabp4 or Fabp12 or Fabp9 | -
HMR 0387 | atp c10h12n5o13p3 [cytosol] + h2o [cytosol] + 13z,16z,19z-docosatrienoic acid [cytosol] → proton [cytosol] + phosphate [cytosol] + adp c10h12n5o10p2 [cytosol] + 13z,16z,19z-docosatrienoic acid [extracellular space] | several | - | Abca1 | -
HMR 0388 | 10z,13z,16z,19z-docosatetraenoic acid [extracellular space] ⇌ 10z,13z,16z,19z-docosatetraenoic acid [cytosol] | several | - | Slc27a6 or Fabp3 or Slc27a1 or Cd36 or Slc27a3 or LOC100754451 or Fabp1 or Fabp7 or Fabp5 or Slc27a4 or Fabp6 or Fabp4 or Fabp12 or Fabp9 | -
HMR 0391 | atp c10h12n5o13p3 [cytosol] + h2o [cytosol] + 10z,13z,16z,19z-docosatetraenoic acid [cytosol] → proton [cytosol] + phosphate [cytosol] + adp c10h12n5o10p2 [cytosol] + 10z,13z,16z,19z-docosatetraenoic acid [extracellular space] | several | - | Abca1 | -
HMR 0392 | 12z,15z,18z,21z-tetracosatetraenoic acid [extracellular space] ⇌ 12z,15z,18z,21z-tetracosatetraenoic acid [cytosol] | several | - | Slc27a6 or Fabp3 or Slc27a1 or Cd36 or Slc27a3 or LOC100754451 or Fabp1 or Fabp7 or Fabp5 or Slc27a4 or Fabp6 or Fabp4 or Fabp12 or Fabp9 | -
HMR 0395 | atp c10h12n5o13p3 [cytosol] + h2o [cytosol] + 12z,15z,18z,21z-tetracosatetraenoic acid [cytosol] → proton [cytosol] + phosphate [cytosol] + adp c10h12n5o10p2 [cytosol] + 12z,15z,18z,21z-tetracosatetraenoic acid [extracellular space] | several | - | Abca1 | -
HMR 0428 | 11z,14z-eicosadienoic acid [extracellular space] ⇌ 11z,14z-eicosadienoic acid [cytosol] | several | - | Slc27a6 or Fabp3 or Slc27a1 or Cd36 or Slc27a3 or LOC100754451 or Fabp1 or Fabp7 or Fabp5 or Slc27a4 or Fabp6 or Fabp4 or Fabp12 or Fabp9 | -
HMR 0431 | atp c10h12n5o13p3 [cytosol] + h2o [cytosol] + 11z,14z-eicosadienoic acid [cytosol] → proton [cytosol] + phosphate [cytosol] + adp c10h12n5o10p2 [cytosol] + 11z,14z-eicosadienoic acid [extracellular space] | several | - | Abca1 | -
HMR 0432 | 13z,16z-docosadienoic acid [extracellular space] ⇌ 13z,16z-docosadienoic acid [cytosol] | several | - | Slc27a6 or Fabp3 or Slc27a1 or Cd36 or Slc27a3 or LOC100754451 or Fabp1 or Fabp7 or Fabp5 or Slc27a4 or Fabp6 or Fabp4 or Fabp12 or Fabp9 | -
HMR 0435 | atp c10h12n5o13p3 [cytosol] + h2o [cytosol] + 13z,16z-docosadienoic acid [cytosol] → proton [cytosol] + phosphate [cytosol] + adp c10h12n5o10p2 [cytosol] + 13z,16z-docosadienoic acid [extracellular space] | several | - | Abca1 | -
HMR 0436 | 10z,13z,16z-docosatriynoic acid [extracellular space] ⇌ 10z,13z,16z-docosatriynoic acid [cytosol] | several | - | Slc27a6 or Fabp3 or Slc27a1 or Cd36 or Slc27a3 or LOC100754451 or Fabp1 or Fabp7 or Fabp5 or Slc27a4 or Fabp6 or Fabp4 or Fabp12 or Fabp9 | -
HMR 0439 | atp c10h12n5o13p3 [cytosol] + h2o [cytosol] + 10z,13z,16z-docosatriynoic acid [cytosol] → proton [cytosol] + phosphate [cytosol] + adp c10h12n5o10p2 [cytosol] + 10z,13z,16z-docosatriynoic acid [extracellular space] | several | - | Abca1 | -
Isochenodeoxycholic acid ABC bile acid transporter | atp c10h12n5o13p3 [cytosol] + h2o [cytosol] + isochenodeoxycholic acid; 3beta,7alpha-dihydroxy-5beta-cholanic acid [cytosol] → proton [cytosol] + phosphate [cytosol] + adp c10h12n5o10p2 [cytosol] + isochenodeoxycholic acid; 3beta,7alpha-dihydroxy-5beta-cholanic acid [extracellular space] | several | - | Abcc3 or Abcb11 or Abcc2 or Abcc4 | -
Isochenodeoxycholic acid transport via sodium cotransport | 2 sodium [extracellular space] + isochenodeoxycholic acid; 3beta,7alpha-dihydroxy-5beta-cholanic acid [extracellular space] → 2 sodium [cytosol] + isochenodeoxycholic acid; 3beta,7alpha-dihydroxy-5beta-cholanic acid [cytosol] | several | - | Slc10a1 or Slc10a2 | -
Isocholic acid ABC bile acid transporter | atp c10h12n5o13p3 [cytosol] + h2o [cytosol] + isochenodeoxycholic acid; 3beta,7alpha,12alpha-trihydroxy-5beta-cholanic acid [cytosol] → proton [cytosol] + phosphate [cytosol] + adp c10h12n5o10p2 [cytosol] + isochenodeoxycholic acid; 3beta,7alpha,12alpha-trihydroxy-5beta-cholanic acid [extracellular space] | several | - | Abcc3 or Abcb11 or Abcc2 or Abcc4 | -
Isocholic acid transport via sodium cotransport | 2 sodium [extracellular space] + isochenodeoxycholic acid; 3beta,7alpha,12alpha-trihydroxy-5beta-cholanic acid [extracellular space] → 2 sodium [cytosol] + isochenodeoxycholic acid; 3beta,7alpha,12alpha-trihydroxy-5beta-cholanic acid [cytosol] | several | - | Slc10a1 or Slc10a2 | -
Mg influx via ion channel | magnesium [extracellular space] → magnesium [cytosol] | several | - | Trpm6 or Trpm7 | -
magnesium efflux, sodium dependent | sodium [extracellular space] + magnesium [cytosol] → sodium [cytosol] + magnesium [extracellular space] | several | - | Slc41a1 | -
Transport by Pcft into the cell | proton [extracellular space] + 5,10-methylenetetrahydrofolate [extracellular space] → proton [cytosol] + 5,10-methylenetetrahydrofolate [cytosol] | several | - | Slc46a1 | -
Transport by ABCa11 into Extracellular Space | atp c10h12n5o13p3 [cytosol] + h2o [cytosol] + 5,10-methylenetetrahydrofolate [cytosol] → proton [cytosol] + phosphate [cytosol] + adp c10h12n5o10p2 [cytosol] + 5,10-methylenetetrahydrofolate [extracellular space] | several | - | Abcc1 or Abcc2 or Abcc5 or Abcg2 | -
Heme Transport by ABCg2 | atp c10h12n5o13p3 [cytosol] + h2o [cytosol] + protoheme c34h30fen4o4 [cytosol] → proton [cytosol] + phosphate [cytosol] + adp c10h12n5o10p2 [cytosol] + protoheme c34h30fen4o4 [extracellular space] | several | - | Abcg2 | -
heme transport | protoheme c34h30fen4o4 [extracellular space] ⇌ protoheme c34h30fen4o4 [cytosol] | several | - | Slc46a1 or Lrp1 or Slc48a1 or Flvcr1 | -
phosphatidylserine flippase | atp c10h12n5o13p3 [cytosol] + h2o [cytosol] + phosphatidylserine [extracellular space] → proton [cytosol] + phosphate [cytosol] + adp c10h12n5o10p2 [cytosol] + phosphatidylserine [cytosol] | several | - | Atp8a1 or Atp10a | -
Phosphatidylserine Transport by ABCa1 | atp c10h12n5o13p3 [cytosol] + h2o [cytosol] + phosphatidylserine [cytosol] → proton [cytosol] + phosphate [cytosol] + adp c10h12n5o10p2 [cytosol] + phosphatidylserine [extracellular space] | several | - | Abca1 | -
Extracellular Transport of Sphingomyeline, Active Transport | atp c10h12n5o13p3 [cytosol] + h2o [cytosol] + sphingomyelin betaine [cytosol] → proton [cytosol] + phosphate [cytosol] + adp c10h12n5o10p2 [cytosol] + sphingomyelin betaine [extracellular space] | several | - | Abcb1 or Abcc1 | -
SameRxns124 | sphingomyelin betaine [extracellular space] ⇌ sphingomyelin betaine [cytosol] | several | - | - | -
Ursocholic acid ABC bile acid transporter | atp c10h12n5o13p3 [cytosol] + h2o [cytosol] + ursocholic acid; 3alpha,7beta,12alpha-trihydroxy-5beta-cholan-24-oic acid; 3alpha,7beta,12alpha-trihydroxy-5beta-cholanic acid; 7beta-hydroxyisocholic acid; 7-epicholic acid [cytosol] → proton [cytosol] + phosphate [cytosol] + adp c10h12n5o10p2 [cytosol] + ursocholic acid; 3alpha,7beta,12alpha-trihydroxy-5beta-cholan-24-oic acid; 3alpha,7beta,12alpha-trihydroxy-5beta-cholanic acid; 7beta-hydroxyisocholic acid; 7-epicholic acid [extracellular space] | several | - | Abcc3 or Abcb11 or Abcc2 or Abcc4 | -
Ursocholic acid transport via sodium cotransport | 2 sodium [extracellular space] + ursocholic acid; 3alpha,7beta,12alpha-trihydroxy-5beta-cholan-24-oic acid; 3alpha,7beta,12alpha-trihydroxy-5beta-cholanic acid; 7beta-hydroxyisocholic acid; 7-epicholic acid [extracellular space] → 2 sodium [cytosol] + ursocholic acid; 3alpha,7beta,12alpha-trihydroxy-5beta-cholan-24-oic acid; 3alpha,7beta,12alpha-trihydroxy-5beta-cholanic acid; 7beta-hydroxyisocholic acid; 7-epicholic acid [cytosol] | several | - | Slc10a1 or Slc10a2 | -
Vitamin D3 release | calciol; (+)-vitamin d3 [cytosol] ⇌ calciol; (+)-vitamin d3 [extracellular space] | several | - | - | -
Vitamin D3 uptake | calciol; (+)-vitamin d3 [extracellular space] → calciol; (+)-vitamin d3 [cytosol] | several | - | Got2 or Cd36 | -
Zinc (Zn2+)-Iron (Fe2+) Permease (ZIP), TCDB:2.A.55.2.3 | proton [extracellular space] + zinc [extracellular space] → proton [cytosol] + zinc [cytosol] | several | - | Slc39a12 or Slc39a4 or Slc30a8 or Slc30a10 or Slc39a13 or Slc39a8 or Slc39a14 or Slc11a1 or Slc39a9 or Slc39a6 or Slc39a5 or Slc39a3 or Slc39a11 or Slc39a10 or Slc39a1 or Slc30a9 | -
Zinc extracellular transport | zinc [cytosol] → zinc [extracellular space] | several | - | Slc30a4 or Slc30a1 | -